beta-Alanine metabolism in Mycolicibacterium neoaurum
Subsystem of 1795.26 (emmamglass/ProbioticsAndWomensHealth), a genome-scale metabolic model of Mycolicibacterium neoaurum. It holds 9 reactions and 77 genes.
The model file names no subsystems; reactions are grouped by the subsystem or pathway that their identifiers have in BiGG, VMH, KEGG or MetaCyc, so a group may be only a fragment of its pathway.
Gene identifiers with a prefix, such as pseq:AD006_31815, appear to be sequence matches in KEGG and can belong to other species.

1. 3-Hydroxypropionyl-CoA hydro-lyase, EC 4.2.1.116, 4.2.1.17
   3-Hydroxypropanoyl-CoA ⇌ Acrylyl-CoA + H2O  (cytosol)
   Genes: pseq:AD006_31815 or myn:MyAD_04995 or myn:MyAD_06365 or myn:MyAD_11340 or myn:MyAD_19315 or myn:MyAD_00230 or myn:MyAD_21195 or myn:MyAD_10210 or myn:MyAD_22850 or god:GKZ92_20450 or myn:MyAD_22515 or myn:MyAD_06075 or mgo:AFA91_28210 or myn:MyAD_23665 or myn:MyAD_20760 or myn:MyAD_06355 or paut:Pdca_66850 or myn:MyAD_07930 or myn:MyAD_24075 or sdf:ACG33_12435 or mne:D174_13415 or myn:MyAD_21190 or myn:MyAD_22015 or mye:AB431_01850 or dex:HWD60_13890 or mnv:MNVI_10300

2. Propanoyl-Coa:(Acceptor) 2,3-Oxidoreductase, EC 1.3.99.3
   Acrylyl-CoA + FADH2 → FAD + Propionyl-CoA  (cytosol)
   Genes: psey:GU243_03785 or psee:FRP1_20730 or myn:MyAD_12265 or rpa:RPA1708 or myn:MyAD_04855 or sand:H3309_14440 or roa:Pd630_LPD07100 or myn:MyAD_21995 or rha:RHA1_ro10306 or myn:MyAD_09405 or myn:MyAD_19515 or reh:H16_B0721 or rca:Rcas_1889 or fre:Franean1_4497 or myn:MyAD_14675 or boz:DBV39_08730 or pseh:XF36_10175 or rpa:RPA1709 or myn:MyAD_01735 or brs:S23_58980 or myv:G155_01865 or god:GKZ92_20455 or eke:EK0264_09235 or pseq:AD006_28220 or myn:MyAD_09345 or myn:MyAD_02830 or rpa:RPA1710 or myn:MyAD_15775 or rpc:RPC_2197 or rpt:Rpal_1908

3. L-Aspartate 1-Carboxy-Lyase (Beta-Alanine-Forming), EC 4.1.1.11, 4.1.1.15
   L-Aspartate + H+ → beta-Alanine + CO2  (cytosol)
   Genes: myn:MyAD_09825 or myn:MyAD_24515 or myn:MyAD_07255

4. 3-aminopropanal:NAD+ oxidoreductase, EC 1.2.1.-, 1.2.1.19, 1.2.1.3
   3-Aminopropanal + H2O + NAD ⇌ beta-Alanine + NADH + 2 H+  (cytosol)
   Genes: myn:MyAD_02855 or mmi:MMAR_2875 or nge:Natgr_2311 or myn:MyAD_23385 or myn:MyAD_16075 or myn:MyAD_07990 or myn:MyAD_15390 or myn:MyAD_01765 or myn:MyAD_04755 or gpo:GPOL_c02580 or rop:ROP_pROB01-04030

5. 3-Aminopropanoate:2-oxoglutarate aminotransferase, EC 2.6.1.19, 2.6.1.55
   2-Oxoglutarate + beta-Alanine ⇌ L-Glutamate + 3-Oxopropanoate  (cytosol)
   Genes: myn:MyAD_12305 or myn:MyAD_00900

6. 3-Oxopropanoate:NAD+ oxidoreductase (decarboxylating,, EC 1.2.1.18, 1.2.1.27
   3-Oxopropanoate + NAD + CoA ⇌ NADH + CO2 + Acetyl-CoA  (cytosol)
   Genes: myn:MyAD_08920 or myn:MyAD_06855 or myn:MyAD_00895

7. 3-Oxopropanoate:NADP+ oxidoreductase (decarboxylating,, EC 1.2.1.18
   NADP + CoA + 3-Oxopropanoate ⇌ NADPH + CO2 + Acetyl-CoA  (cytosol)
   Genes: myn:MyAD_08920 or myn:MyAD_06855 or myn:MyAD_00895

8. Pantoate:Beta-Alanine Ligase (Amp-Forming), EC 6.3.2.1
   ATP + beta-Alanine + Pantoate → PPi + AMP + 2 H+ + PAN  (cytosol)
   Genes: myn:MyAD_24520

9. Primary-Amine Oxidase, EC 1.4.3.21, 1.4.3.22, 1.4.3.6
   1,3-Propanediamine + H2O + O2 → NH3 + H2O2 + 3-Aminopropanal  (cytosol)
   Genes: myn:MyAD_14225